One subsystem of The Consensus Genome-Scale Metabolic Model of Yeast (hongzhonglu/digital_cell_course), a genome-scale metabolic model of Saccharomyces cerevisiae S288C: 13 reactions and 1 gene.

- GDP-alpha-D-mannose [cytoplasm] + GMP [Golgi] => GDP-alpha-D-mannose [Golgi] + GMP [cytoplasm]. GDP-mannose antiport, encoded by VRG4 [YGL225W]. PMID 9395539.
- GDP-alpha-D-mannose [cytoplasm] <=> GDP-alpha-D-mannose [Golgi]. GDP-alpha-D-mannose transport, encoded by VRG4 [YGL225W].
- GDP [Golgi] <=> GDP [cytoplasm]. GDP transport, no gene assigned.
- H+ [cytoplasm] <=> H+ [Golgi]. H+ diffusion, no gene assigned.
- H2O [cytoplasm] <=> H2O [Golgi]. water diffusion, no gene assigned.
- ceramide backbone [Golgi] => ceramide backbone [cytoplasm]. ceramide transport, no gene assigned. pseudo-reaction part of the SLIMEr formalism (PR #112); units in mg/gDWh
- inositol phosphomannosylinositol phosphoceramide backbone [Golgi] => inositol phosphomannosylinositol phosphoceramide backbone [cytoplasm]. inositol phosphomannosylinositol phosphoceramide transport, no gene assigned. pseudo-reaction part of the SLIMEr formalism (PR #112); units in mg/gDWh
- inositol-P-ceramide backbone [Golgi] => inositol-P-ceramide backbone [cytoplasm]. inositol-P-ceramide transport, no gene assigned. pseudo-reaction part of the SLIMEr formalism (PR #112); units in mg/gDWh
- mannosylinositol phosphorylceramide backbone [Golgi] => mannosylinositol phosphorylceramide backbone [cytoplasm]. mannosylinositol phosphorylceramide transport, no gene assigned. pseudo-reaction part of the SLIMEr formalism (PR #112); units in mg/gDWh
- phosphate [cytoplasm] <=> phosphate [Golgi]. phosphate transport, no gene assigned. added after Gapfilling (PR #185); rhea:32823; unknown transporter
- UDP [cytoplasm] <=> UDP [Golgi]. UDP transport, no gene assigned. added after Gapfilling (PR #185); unknown transporter
- UMP [cytoplasm] <=> UMP [Golgi]. UMP transport, no gene assigned. added after Gapfilling (PR #185); rhea:27926; unknown transporter
- UDP-N-acetyl-alpha-D-glucosamine [cytoplasm] <=> UDP-N-acetyl-alpha-D-glucosamine [Golgi]. UDP-N-acetyl-alpha-D-glucosamine transport, no gene assigned. added after Gapfilling (PR #185); seed:rxn09342; unknown transporter

Subsystem: Transport [c, g]